Vibrio_cholerae_O1_biovar_eltor_str._N16961_SEED_model (yw595/SEED): Pyridoxin (Vitamin B6) Biosynthesis
Organism: Vibrio cholerae O1 biovar El Tor str. N16961
7 reactions and 8 genes.

1. D-erythrose 4-phosphate:NAD+ oxidoreductase (rxn01331), EC 1.2.1.72
   H2O + NAD + D-Erythrose4-phosphate <=> NADH + 2 H+ + 4-Phosphoerythronate  (cytosol)
   Genes: (peg.1055) or (peg.1975) or (peg.4078)

2. 4-phospho-D-erythronate:NAD+ 2-oxidoreductase (rxn02939), EC 1.1.1.290
   NAD + 4-Phosphoerythronate <=> NADH + H+ + 2-Oxo-3-hydroxy-4-phosphobutanoate  (cytosol)
   Genes: peg.2081

3. O-Phospho-4-hydroxy-L-threonine:2-oxoglutarate aminotransferase (rxn03445), EC 2.6.1.52
   2-Oxoglutarate + 4-(Phosphonooxy)-threonine <=> L-Glutamate + 2-Oxo-3-hydroxy-4-phosphobutanoate  (cytosol)
   Genes: peg.4131

4. pyridoxine 5'-phosphate synthase (rxn04070), EC 2.6.99.2
   1-deoxy-D-xylulose5-phosphate + 3-Amino-2-oxopropyl phosphate => 2 H2O + Phosphate + 2 H+ + Pyridoxine phosphate  (cytosol)
   Genes: peg.2428

5. Pyridoxine 5-phosphate:oxygen oxidoreductase (deaminating) (rxn00209), EC 1.4.3.5
   O2 + Pyridoxine phosphate => Pyridoxal phosphate + H2O2  (cytosol)
   Genes: peg.3801

6. Pyridoxamine-5'-phosphate:oxygen oxidoreductase (deaminating) (rxn00208), EC 1.4.3.5
   H2O + O2 + Pyridoxamine phosphate => NH3 + Pyridoxal phosphate + H2O2  (cytosol)
   Genes: peg.3801

7. NAD-dependent threonine 4-phosphate dehydrogenase (rxn03951), EC 1.1.1.262
   NAD + 4-(Phosphonooxy)-threonine <=> NADH + H+ + 2-Amino-3-oxo-4-phosphonooxybutyrate  (cytosol)
   Genes: peg.439

Genes: peg.1055, peg.1975, peg.4078, peg.3801, peg.4131, peg.2428, peg.439, peg.2081